Vitamin B6 metabolism in Photorhabdus laumondii subsp. laumondii TTO1
Subsystem of Photorhabdus luminescens subsp. laumondii TTO1 (ModelSEED/ProjectNotebooks), a genome-scale metabolic model of Photorhabdus laumondii subsp. laumondii TTO1. It holds 12 reactions and 9 genes.
The model file names no subsystems; reactions are grouped by the subsystem or pathway that their identifiers have in BiGG, VMH, KEGG or MetaCyc, so a group may be only a fragment of its pathway.

reaction | equation | compartment | EC | gene rule | PMID
ATP:pyridoxal 5'-phosphotransferase | ATP + PM ⇌ ADP + Pyridoxamine phosphate | cytosol | 2.7.1.35 | peg_2454 | -
Pyridoxamine-5'-phosphate:oxygen oxidoreductase (deaminating) | Pyridoxamine phosphate + H2O + O2 → Pyridoxal phosphate + NH3 + H2O2 | cytosol | 1.4.3.5 | peg_2456 | -
ATP:pyridoxal 5'-phosphotransferase | ATP + Pyridoxal ⇌ Pyridoxal phosphate + ADP | cytosol | 2.7.1.35 | peg_2454 | -
O-Phospho-4-hydroxy-L-threonine phospho-lyase (adding water) | H2O + 4-(Phosphonooxy)-threonine → 4-Hydroxy-L-threonine + H+ + Phosphate | cytosol | 4.2.3.1 | peg_539 | -
O-Phospho-4-hydroxy-L-threonine:2-oxoglutarate aminotransferase | 2-Oxoglutarate + 4-(Phosphonooxy)-threonine ⇌ 2-Oxo-3-hydroxy-4-phosphobutanoate + L-Glutamate | cytosol | 2.6.1.52 | peg_1532 | -
4-phospho-D-erythronate:NAD+ 2-oxidoreductase | 4-Phosphoerythronate + NAD ⇌ H+ + NADH + 2-Oxo-3-hydroxy-4-phosphobutanoate | cytosol | 1.1.1.290 | peg_3029 | -
NAD-dependent threonine 4-phosphate dehydrogenase | 4-(Phosphonooxy)-threonine + NAD ⇌ H+ + NADH + 2-Amino-3-oxo-4-phosphonooxybutyrate | cytosol | 1.1.1.262 | peg_580 | -
rxn05116 | H+ + 2-Amino-3-oxo-4-phosphonooxybutyrate → 3-Amino-2-oxopropyl phosphate + CO2 | cytosol | - | none (spontaneous) | -
pyridoxine 5'-phosphate synthase | 3-Amino-2-oxopropyl phosphate + 1-deoxy-D-xylulose5-phosphate → 2 H+ + 2 H2O + Pyridoxine phosphate + Phosphate | cytosol | 2.6.99.2 | peg_3181 | -
Pyridoxine 5-phosphate:oxygen oxidoreductase (deaminating) | Pyridoxine phosphate + O2 → Pyridoxal phosphate + H2O2 | cytosol | 1.4.3.5 | peg_2456 | -
ATP:pyridoxal 5'-phosphotransferase | ATP + Pyridoxol ⇌ ADP + Pyridoxine phosphate | cytosol | 2.7.1.-, 2.7.1.35 | peg_2454 | -
D-erythrose 4-phosphate:NAD+ oxidoreductase | H2O + D-Erythrose4-phosphate + NAD ⇌ 2 H+ + 4-Phosphoerythronate + NADH | cytosol | 1.2.1.72 | peg_913 or peg_2418 | -

Genes: peg_2454, peg_3181, peg_3029, peg_539, peg_1532, peg_580, peg_2456, peg_913, peg_2418